Glycine, serine and threonine metabolism in Staphylococcus haemolyticus JCSC1435
Subsystem of 279808.8 (emmamglass/PATHGENN), a genome-scale metabolic model of Staphylococcus haemolyticus JCSC1435. It holds 26 reactions and 36 genes.
The model file names no subsystems; reactions are grouped by the subsystem or pathway that their identifiers have in BiGG, VMH, KEGG or MetaCyc, so a group may be only a fragment of its pathway.
The model names genes by KEGG entries, such as sha:SH1200. These are probably homologs, not this organism's own genes.

1. Phosphoglycerate Dehydrogenase (rxn31801_c), EC 1.1.1.95
   3-Phosphoglycerate + NAD <=> 3-Phosphonooxypyruvate + NADH + H+  (cytosol)
   Genes: sha:SH1200 or dtu:Dtur_1775

2. ATP:L-homoserine O-phosphotransferase (rxn38153_c), EC 2.7.1.39
   L-Homoserine + ATP => O-Phospho-L-homoserine + ADP + H+  (cytosol)
   Genes: sha:SH1577

3. O-Phospho-L-homoserine phospho-lyase (adding water) (rxn31088_c), EC 4.2.3.1, 4.2.99.2
   H2O + O-Phospho-L-homoserine => Phosphate + L-Threonine  (cytosol)
   Genes: sha:SH1578 or amt:Amet_3702

4. Threonine Aldolase (rxn35214_c), EC 4.1.2.5
   L-Threonine <=> Glycine + Acetaldehyde  (cytosol)
   Genes: sha:SH1592

5. Glycine-Cleavage Complex (Lipoylprotein), Mitochondrial (rxn30384_c), EC 1.4.4.2
   Glycine + H+ + Lipoylprotein <=> S-Aminomethyldihydrolipoylprotein + CO2  (cytosol)
   Genes: sha:SH1380 or sha:SH1381

6. S-Aminomethyldihydrolipoylprotein:(6S)-Tetrahydrofolate Aminomethyltransferase (Ammonia-Forming) (rxn06600_c), EC 2.1.2.10
   Tetrahydrofolate + S-Aminomethyldihydrolipoylprotein <=> NH3 + 5-10-Methylenetetrahydrofolate + Dihydrolipolprotein  (cytosol)
   Genes: sha:SH1379

7. 5,10-Methylenetetrahydrofolate:glycine hydroxymethyltransferase (rxn38130_c), EC 2.1.2.1
   L-Serine + Tetrahydrofolate <=> H2O + Glycine + 5-10-Methylenetetrahydrofolate  (cytosol)
   Genes: sha:SH0922

8. Rxn0-5234.M.Chlamyexp.L-Allo-Threonine (rxn38981_c), EC 4.1.2.48, 4.1.2.49, 4.1.2.5
   L-Allothreonine <=> Glycine + Acetaldehyde  (cytosol)
   Genes: sha:SH1592

9. Glycine Transaminase (rxn35212_c), EC 2.6.1.4, 2.6.1.44
   L-Glutamate + Glyoxalate <=> 2-Oxoglutarate + Glycine  (cytosol)
   Genes: mko:MKLM6_1746

10. Serine--Glyoxylate Aminotransferase (rxn33134_c), EC 2.6.1.45
   Glyoxalate + L-Serine <=> Glycine + Hydroxypyruvate  (cytosol)
   Genes: mko:MKLM6_1746

11. Acetyl-Coa:Glycine C-Acetyltransferase (rxn35211_c), EC 2.3.1.29
   Acetyl-CoA + Glycine <=> CoA + L-2-Amino-acetoacetate  (cytosol)
   Genes: sha:SH2457

12. L-Threonine:NAD+ oxidoreductase (rxn33043_c), EC 1.1.1.103
   NAD + L-Threonine <=> L-2-Amino-acetoacetate + NADH + H+  (cytosol)
   Genes: spib:G8759_17270

13. D-Glycerate Dehydrogenase (rxn27943_c), EC 1.1.1.26, 1.1.1.29, 1.1.1.81
   Glycerate + NAD <=> Hydroxypyruvate + NADH + H+  (cytosol)
   Genes: sha:SH2023 or sha:SH0752 or sha:SH0070

14. Serine--Pyruvate Aminotransferase (rxn33642_c), EC 2.6.1.51
   Pyruvate + L-Serine <=> L-Alanine + Hydroxypyruvate  (cytosol)
   Genes: mko:MKLM6_1746

15. dihydrolipoylprotein:NAD+ oxidoreductase (rxn30386_c), EC 1.8.1.4
   Dihydrolipolprotein + NAD <=> Lipoylprotein + NADH + H+  (cytosol)
   Genes: sha:SH1397 or sha:SH1856 or sha:SH0223 or sha:SH0227

16. L-serine dehydratase (rxn30143_c), EC 4.3.1.19
   L-Threonine => NH3 + 2-Oxobutyrate  (cytosol)
   Genes: sha:SH0972

17. Cystathionine gamma-lyase (rxn33507_c), EC 4.4.1.1
   Cystathionine + H2O => NH3 + L-Cysteine + 2-Oxobutyrate  (cytosol)
   Genes: sha:SH2548

18. Tryptophan Synthase (rxn33994_c), EC 4.2.1.20
   L-Serine + Indoleglycerol phosphate <=> H2O + L-Tryptophan + Glyceraldehyde3-phosphate  (cytosol)
   Genes: sha:SH1536 or sha:SH1537

19. Aspartate Kinase (rxn27724_c), EC 2.7.2.4
   ATP + L-Aspartate <=> 4-Phospho-L-aspartate + ADP  (cytosol)
   Genes: sha:SH1580 or sha:SH1518

20. Aspartate-Semialdehyde Dehydrogenase (rxn33374_c), EC 1.2.1.11
   NADPH + H+ + 4-Phospho-L-aspartate <=> L-Aspartate4-semialdehyde + NADP + Phosphate  (cytosol)
   Genes: sha:SH1517 or kci:CKCE_0405

21. Homoserine Dehydrogenase (rxn27933_c), EC 1.1.1.3
   NAD + L-Homoserine <=> NADH + H+ + L-Aspartate4-semialdehyde  (cytosol)
   Genes: sha:SH1579

22. Homoserine Dehydrogenase (rxn27932_c), EC 1.1.1.3
   NADP + L-Homoserine <=> NADPH + H+ + L-Aspartate4-semialdehyde  (cytosol)
   Genes: sha:SH1579

23. R09800 (rxn16641_c), EC 3.5.4.44
   Ectoine + H2O <=> (2S)-2-acetamido-4-aminobutanoate  (cytosol)
   Genes: rad:CO657_24830 or bfd:NCTC4823_03387 or bco:Bcell_3360

24. L-Serine Ammonia-Lyase (rxn32961_c), EC 4.2.1.13, 4.3.1.17, 4.3.1.19
   L-Serine => NH3 + Pyruvate  (cytosol)
   Genes: sha:SH0538 or sha:SH0539 or sha:SH0972

25. Betaine-Aldehyde Dehydrogenase (rxn27728_c), EC 1.2.1.8
   Betaine aldehyde + H2O + NAD <=> BET + NADH + 2 H+  (cytosol)
   Genes: sha:SH0428 or apra:G3A50_06285

26. P-Cumic Alcohol:Nadp+ Oxidoreductase (rxn33145_c), EC 1.2.1.8
   H2O + NADP + Betaine aldehyde <=> NADPH + 2 H+ + BET  (cytosol)
   Genes: sha:SH0428 or apra:G3A50_06285

Genes: sha:SH1200, dtu:Dtur_1775, sha:SH1577, sha:SH2023, sha:SH0752, sha:SH0070, sha:SH2548, sha:SH1536, sha:SH1537, sha:SH1580, sha:SH1518, rad:CO657_24830, bfd:NCTC4823_03387, bco:Bcell_3360, sha:SH1397, sha:SH1856, sha:SH0223, sha:SH0227, sha:SH1380, sha:SH1381, sha:SH0538, sha:SH0539, sha:SH0972, sha:SH0428, apra:G3A50_06285, sha:SH1379, sha:SH1592, sha:SH1578, amt:Amet_3702, sha:SH1517, kci:CKCE_0405, mko:MKLM6_1746, spib:G8759_17270, sha:SH0922, sha:SH1579, sha:SH2457